One subsystem of AGORA2 Vibrio furnissii NCTC 11218, a genome-scale metabolic model of Vibrio furnissii NCTC 11218, version 2.01: 11 reactions and 16 genes.

- (R)-3-hydroxybutanoyl-CoA(4-) + NADP+ <-> Acetoacetyl-CoA + H+ + NADPH in the cytosol. (R)-3-Hydroxybutanoyl-CoA:NADP+ oxidoreductase, encoded by g.3645.peg.2059 or g.3645.peg.2059. MetaNetX MNXR11014.
- Formate + NAD+ -> CO2 + NADH in the cytosol. Formate Dehydrogenase (EC 1.2.1.2), encoded by (g.3645.peg.2349 or g.3645.peg.2444) or (g.3645.peg.2553 or g.3645.peg.359 or g.3645.peg.1075 or g.3645.peg.2489). Rhea 15988; KEGG R00519; MetaNetX MNXR99475.
- CO2 + glycolaldehyde -> H+ + 3-hydroxypyruvate in the cytosol. Glycoaldehyde:CO2 ligase (EC 4.1.1.40), encoded by g.3645.peg.3204 or g.3645.peg.2850. MetaNetX MNXR3013.
- 3-hydroxypyruvate <-> 2-Hydroxy-3-oxopropanoate in the cytosol. hydroxypyruvate isomerase (EC 5.3.1.22), encoded by g.3645.peg.3389. MetaNetX MNXR3014.
- 2-Hydroxy-3-oxopropanoate + H+ + NADH -> D-glycerate + NAD+ in the cytosol. tartronate semialdehyde reductase irreversible, encoded by g.3645.peg.3866 or g.3645.peg.3866.
- 2-Hydroxy-3-oxopropanoate + H+ + NADPH <-> D-glycerate + NADP+ in the cytosol. tartronate semialdehyde reductase, NADP (EC 1.1.1.60), encoded by g.3645.peg.3866 or g.3645.peg.3866. MetaNetX MNXR6034.
- CoA + H+ + L-malate <-> Acetyl-CoA + glyoxylate + H2O in the cytosol. Glyoxylate synthase, reversible (EC 2.3.3.9), encoded by g.3645.peg.1347. MetaNetX MNXR3388.
- glyoxylate + H2O + NAD+ -> 2 H+ + NADH + oxalate(2-) in the cytosol. Glyoxylate Oxidase, encoded by g.3645.peg.3812 or g.3645.peg.2198. MetaNetX MNXR100304.
- glyoxylate + H+ + NADH -> glycolate + NAD+ in the cytosol. Glycolate dehydrogenase (NAD) (EC 1.1.1.26), encoded by g.3645.peg.4346 and unknown gene. MetaNetX MNXR2759.
- glyoxylate + H+ + NADPH -> glycolate + NADP+ in the cytosol. Glycolate Dehydrogenase (NADP) (EC 1.1.1.79), encoded by g.3645.peg.4346 and unknown gene. Rhea 10995; KEGG R00465; MetaNetX MNXR100332.
- 2-phosphonatoglycolate(3-) + H2O -> glycolate + phosphate in the cytosol. Phosphoglycolate Phosphatase (EC 3.1.3.18), encoded by g.3645.peg.4224. MetaNetX MNXR4193.

Subsystem: Glyoxylate and dicarboxylate metabolism